1225197.5 (emmamglass/PATHGENN): Histidine metabolism
Organism: Streptococcus mutans B04Sm5
10 reactions and 11 genes.
The model file names no subsystems; reactions are grouped by the subsystem or pathway that their identifiers have in BiGG, VMH, KEGG or MetaCyc, so a group may be only a fragment of its pathway.
Gene identifiers with a prefix, such as smu:SMU_1272, appear to be sequence matches in KEGG and can belong to other species.

- ATP + PRPP => PPi + H+ + Phosphoribosyl-ATP in the cytosol. Phosphoribosyladenosine Triphosphate:Pyrophosphate Phosphoribosyltransferase (EC 2.4.2.17), encoded by smu:SMU_1272 or smu:SMU_1271.
- Phosphoribosyl-ATP + H2O => PPi + Phosphoribosyl-AMP + 2 H+ in the cytosol. Phosphoribosyl-Atp Pyrophosphatase (EC 3.6.1.31), encoded by smc:SmuNN2025_0793.
- H2O + Phosphoribosyl-AMP <=> phosphoribosylformiminoaicar-phosphate in the cytosol. 1-(5-phospho-D-ribosyl)-AMP 1,6-hydrolase (EC 3.5.4.19), encoded by smu:SMU_1263.
- phosphoribosylformiminoaicar-phosphate <=> phosphoribulosylformimino-AICAR-phosphate in the cytosol. 1-(5-Phosphoribosyl)-5-[(5-Phosphoribosylamino)Methylideneamino]Imidazole-4-Carboxamide Ketol-Isomerase (EC 5.3.1.16), encoded by smu:SMU_1265.
- phosphoribulosylformimino-AICAR-phosphate + L-Glutamine => AICAR + L-Glutamate + H+ + D-erythro-imidazol-glycerol-phosphate in the cytosol. GLUTAMIDOTRANS-RXN (EC 2.4.2.-, 4.1.3.-, 4.3.2.10), encoded by smj:SMULJ23_0785 or smc:SmuNN2025_0791.
- L-Glutamate + imidazole acetol-phosphate <=> 2-Oxoglutarate + L-histidinol-phosphate in the cytosol. 5-Amino-2-oxopentanoate:2-oxoglutarate aminotransferase (EC 2.6.1.9), encoded by smut:SMUGS5_05700.
- L-histidinol-phosphate + H2O => L-Histidinol + Phosphate in the cytosol. HISTIDPHOS-RXN (EC 3.1.3.15), encoded by sib:SIR_0283.
- NAD + L-Histidinol <=> NADH + H+ + L-Histidinal in the cytosol. Histidinol dehydrogenase (EC 1.1.1.23), encoded by smut:SMUGS5_05685.
- L-Histidinal + H2O + NAD <=> L-Histidine + NADH + 2 H+ in the cytosol. Histidinal dehydrogenase (EC 1.1.1.23), encoded by smut:SMUGS5_05685.
- D-erythro-imidazol-glycerol-phosphate => imidazole acetol-phosphate + H2O in the cytosol. D-erythro-1-(Imidazol-4-yl)glycerol 3-phosphate hydro-lyase (EC 4.2.1.19), encoded by smu:SMU_1268.

Genes: smc:SmuNN2025_0793, smu:SMU_1268, sib:SIR_0283, smu:SMU_1263, smj:SMULJ23_0785, smc:SmuNN2025_0791, smu:SMU_1272, smu:SMU_1271, smut:SMUGS5_05700, smut:SMUGS5_05685, smu:SMU_1265